Phenylpropanoid biosynthesis in Escherichia coli MS 146 1
Subsystem of AGORA2 Escherichia coli MS 146 1, a genome-scale metabolic model of Escherichia coli MS 146 1, version 2.01. It holds 4 reactions and 2 genes.

1. Coniferyl aldehyde:NADP oxidoreductase
   Coniferaldehyde + H2O + NADP+ <=> Ferulate + 2 H+ + NADPH  (cytosol)
   Genes: HMPREF9543_RS01825 or WP_001295619.1

2. Coniferyl aldehyde:NAD oxidoreductase
   Coniferaldehyde + H2O + NAD+ <=> Ferulate + 2 H+ + NADH  (cytosol)
   Genes: WP_001295619.1 or HMPREF9543_RS01825

3. sinapoyl aldehyde:NADP oxidoreductase
   H2O + NADP+ + Sinapaldehyde <=> 2 H+ + NADPH + Sinapate  (cytosol)
   Genes: HMPREF9543_RS01825 or WP_001295619.1

4. sinapoyl aldehyde:NAD oxidoreductase
   H2O + NAD+ + Sinapaldehyde <=> 2 H+ + NADH + Sinapate  (cytosol)
   Genes: HMPREF9543_RS01825 or WP_001295619.1

Genes: HMPREF9543_RS01825, WP_001295619.1